One subsystem of YT_bin_29_pep (JianfengLiu1/Biohydrogen_GEMs_iMeta), a genome-scale metabolic model of an organism or community that the file does not name: 67 reactions and 43 genes.
The model file names no subsystems; reactions are grouped by the subsystem or pathway that their identifiers have in BiGG, VMH, KEGG or MetaCyc, so a group may be only a fragment of its pathway.

reaction | equation | compartment | EC | gene rule | PMID
1,3-propanediol dehydrogenase | 3-Hydroxypropanal + H+ + NADPH ⇌ 1,3-Propanediol + NADP+ | cytosol | - | YT_bin_29_GM000690 | -
Acetyl-CoA:acetoacetyl-CoA transferase | Acetoacetate + Acetyl-CoA → Acetoacetyl-CoA + Acetate | cytosol | 2.8.3.8, 2.8.3.9 | YT_bin_29_GM001245 and YT_bin_29_GM001246 | -
N-acetylmannosamine 6-phosphate epimerase | N-Acetyl-D-mannosamine 6-phosphate ⇌ N-Acetyl-D-glucosamine 6-phosphate | cytosol | 5.1.3.9 | - | -
N-acetylglucosamine-6-phosphate deacetylase | N-Acetyl-D-glucosamine 6-phosphate + H2O → Acetate + D-Glucosamine 6-phosphate | cytosol | 3.5.1.25 | YT_bin_29_GM001608 | -
Glucosamine-6-phosphate deaminase | D-Glucosamine 6-phosphate + H2O → D-Fructose 6-phosphate + Ammonium | cytosol | 3.5.99.6 | YT_bin_29_GM001095 | -
Mannose-6-phosphate isomerase | D-Mannose 6-phosphate ⇌ D-Fructose 6-phosphate | cytosol | 5.3.1.8 | - | -
Sorbitol-6-phosphate dehydrogenase | NAD+ + D-Sorbitol 6-phosphate ⇌ D-Fructose 6-phosphate + H+ + NADH | cytosol | 1.1.1.140 | - | -
L-arabinose isomerase | L-Arabinose ⇌ L-Ribulose | cytosol | 5.3.1.4, 5.3.1.5 | - | -
L-ribulokinase (L-ribulose) | ATP + L-Ribulose → ADP + H+ + L-Ribulose 5-phosphate | cytosol | 2.7.1.16 | YT_bin_29_GM000332 | -
L-ribulose-phosphate 4-epimerase | L-Ribulose 5-phosphate ⇌ D-Xylulose 5-phosphate | cytosol | 5.1.3.4 | YT_bin_29_GM000026 | -
Arginine deiminase | L-Arginine + H2O → L-Citrulline + Ammonium | cytosol | 3.5.3.6 | - | -
L-ascorbate 6-phosphate lactonase | L-ascorbate-6-phosphate + H2O → 3-keto-L-gulonate-6-phosphate + H+ | cytosol | 3.1.1.- | YT_bin_29_GM000357 | -
3-keto-L-gulonate 6-phosphate decarboxylase | 3-keto-L-gulonate-6-phosphate + H+ → CO2 + L-Xylulose 5-phosphate | cytosol | 4.1.1.85 | YT_bin_29_GM000353 | -
L-xylulose 5-phosphate 3-epimerase | L-Xylulose 5-phosphate → L-Ribulose 5-phosphate | cytosol | 5.-.-.-, 5.1.3.22 | - | -
Acetyl-CoA:butyrate-CoA transferase | Acetyl-CoA + Butyrate (n-C4:0) → Acetate + Butanoyl-CoA | cytosol | 2.8.3.8 | YT_bin_29_GM001245 and YT_bin_29_GM001246 | -
2,3-diaminopropionate amonnia lyase | 2,3-diaminopropionate + H2O + H+ → 2 Ammonium + Pyruvate | cytosol | 4.3.1.15 | YT_bin_29_GM000695 | -
2-dehydro-3-deoxygluconokinase | 2-Dehydro-3-deoxy-D-gluconate + ATP → 2-Dehydro-3-deoxy-D-gluconate 6-phosphate + ADP + H+ | cytosol | 2.7.1.178, 2.7.1.45 | YT_bin_29_GM001541 | -
Dihydroxyacetone phosphotransferase | Dihydroxyacetone + Phosphoenolpyruvate → Dihydroxyacetone phosphate + Pyruvate | cytosol | 2.7.1.121 | YT_bin_29_GM000704 and YT_bin_29_GM000707 and YT_bin_29_GM000708 and YT_bin_29_GM001254 | -
Tagatose-bisphosphate aldolase | D-Tagatose 1,6-biphosphate ⇌ Dihydroxyacetone phosphate + Glyceraldehyde 3-phosphate | cytosol | 4.1.2.40 | YT_bin_29_GM000272 | -
Deoxyribokinase | ATP + Deoxyribose → 2-Deoxy-D-ribose 5-phosphate + ADP + H+ | cytosol | 2.7.1.15 | - | -
Deoxyribose-phosphate aldolase | 2-Deoxy-D-ribose 5-phosphate → Acetaldehyde + Glyceraldehyde 3-phosphate | cytosol | 4.1.2.4 | YT_bin_29_GM000792 | -
Aldehyde dehydrogenase (acetaldehyde, NAD) | Acetaldehyde + H2O + NAD+ → Acetate + 2 H+ + NADH | cytosol | 1.2.1.3, 1.2.1.5 | YT_bin_29_GM000880 | -
Aldehyde dehydrogenase (acetaldehyde, NADP) | Acetaldehyde + H2O + NADP+ → Acetate + 2 H+ + NADPH | cytosol | 1.2.1.-, 1.2.1.4, 1.2.1.5 | YT_bin_29_GM000690 | -
D-fructose 1-phosphate phosphatase | D-Fructose 1-phosphate + H2O → D-Fructose + Phosphate | cytosol | - | - | -
Beta-fructofuranosidase | H2O + Sucrose 6-phosphate → D-Fructose + D-Glucose 6-phosphate | cytosol | 3.2.1.26 | - | -
Phosphoglucomutase | D-Glucose 1-phosphate ⇌ D-Glucose 6-phosphate | cytosol | 5.4.2.2, 5.4.2.5, 5.4.2.8 | YT_bin_29_GM000230 or YT_bin_29_GM000776 or YT_bin_29_GM000777 | -
Alpha,alpha-trehalose-phosphate synthase (UDP-forming) | D-Glucose 6-phosphate + UDPglucose → H+ + Alpha,alpha'-Trehalose 6-phosphate + UDP | cytosol | 2.4.1.15 | - | -
A-galactosidase (melibiose) | H2O + Melibiose → D-Galactose + D-Glucose | cytosol | 3.2.1.22 | YT_bin_29_GM000694 or YT_bin_29_GM001209 | -
Galactokinase | ATP + D-Galactose ⇌ ADP + Alpha-D-Galactose 1-phosphate + H+ | cytosol | 2.7.1.6 | YT_bin_29_GM000928 | -
UDPglucose--hexose-1-phosphate uridylyltransferase | Alpha-D-Galactose 1-phosphate + UDPglucose ⇌ D-Glucose 1-phosphate + UDPgalactose | cytosol | 2.7.7.12 | - | -
UDPglucose 4-epimerase | UDPglucose ⇌ UDPgalactose | cytosol | 5.1.3.2 | YT_bin_29_GM000223 or YT_bin_29_GM000937 or YT_bin_29_GM001327 | -
Galactitol-1-phosphate dehydrogenase | Galactitol 1-phosphate + NAD+ ⇌ H+ + NADH + D-Tagatose 6-phosphate | cytosol | 1.1.1.251 | YT_bin_29_GM000133 | -
Phosphofructokinase | ATP + D-Tagatose 6-phosphate → ADP + H+ + D-Tagatose 1,6-biphosphate | cytosol | 2.7.1.11, 2.7.1.144, 2.7.1.56 | YT_bin_29_GM000564 or YT_bin_29_GM000574 | -
3-phosphohydroxypyruvate phosphatase | 3-Phosphohydroxypyruvate + H2O → Hydroxypyruvate + Phosphate | cytosol | - | YT_bin_29_GM000995 | -
Hydroxypyruvate reductase (NADH) | H+ + Hydroxypyruvate + NADH → (R)-Glycerate + NAD+ | cytosol | 1.1.1.26, 1.1.1.29, 1.1.1.81 | YT_bin_29_GM000655 | -
Hydroxypyruvate reductase (NADPH) | H+ + Hydroxypyruvate + NADPH → (R)-Glycerate + NADP+ | cytosol | 1.1.1.79, 1.1.1.81 | YT_bin_29_GM000655 | -
2-O-alpha-mannosyl-6-phosphate-D-glycerate hydrolase | H2O + 2(alpha-D-Mannosyl-6-phosphate)-D-glycerate → (R)-Glycerate + D-Mannose 6-phosphate | cytosol | 3.2.1.170 | YT_bin_29_GM000327 | -
Phosphomannomutase | D-Mannose 1-phosphate ⇌ D-Mannose 6-phosphate | cytosol | 5.4.2.8 | YT_bin_29_GM000776 | -
Maltose trehalose isomerase | Trehalose ⇌ Maltose | cytosol | 5.4.99.16 | YT_bin_29_GM000284 | -
Amylomaltase (maltotriose) | Maltose + Maltotriose → D-Glucose + Maltotetraose | cytosol | 2.4.1.25 | YT_bin_29_GM001408 | -
Amylomaltase (maltotetraose) | Maltose + Maltotetraose → D-Glucose + Maltopentaose | cytosol | 2.4.1.25 | YT_bin_29_GM001408 | -
Amylomaltase (maltopentaose) | Maltose + Maltopentaose → D-Glucose + Maltohexaose | cytosol | 2.4.1.25 | YT_bin_29_GM001408 | -
Amylomaltase (maltohexaose) | Maltose + Maltohexaose → D-Glucose + Maltoheptaose | cytosol | 2.4.1.25 | YT_bin_29_GM001408 | -
Maltodextrin glucosidase (maltoheptaose) | H2O + Maltoheptaose → D-Glucose + Maltohexaose | cytosol | 3.2.1.20 | YT_bin_29_GM000694 or YT_bin_29_GM001209 | -
Maltodextrin glucosidase (maltohexaose) | H2O + Maltohexaose → D-Glucose + Maltopentaose | cytosol | 3.2.1.20 | YT_bin_29_GM000694 or YT_bin_29_GM001209 | -
Maltodextrin glucosidase (maltopentaose) | H2O + Maltopentaose → D-Glucose + Maltotetraose | cytosol | 3.2.1.20, 3.2.1.74 | YT_bin_29_GM000694 or YT_bin_29_GM001209 | -
Maltodextrin glucosidase (maltotetraose) | H2O + Maltotetraose → D-Glucose + Maltotriose | cytosol | - | YT_bin_29_GM000694 or YT_bin_29_GM001209 | -
Maltodextrin glucosidase (maltotriose) | H2O + Maltotriose → D-Glucose + Maltose | cytosol | 3.2.1.20 | YT_bin_29_GM000694 or YT_bin_29_GM001209 | -
Phosphoglycolate phosphatase | 2-Phosphoglycolate + H2O → Glycolate + Phosphate | cytosol | 3.1.3.18 | YT_bin_29_GM000784 | -
Propionate kinase | ADP + Propanoyl phosphate ⇌ ATP + Propionate (n-C3:0) | cytosol | 2.7.2.15 | - | -
Propanediol dehydratase | (S)-Propane-1,2-diol → H2O + Propanal | cytosol | 4.2.1.28 | - | -
Aldehyde dehydrogenase (propanal, NADP) | H2O + NADP+ + Propanal → 2 H+ + NADPH + Propionate (n-C3:0) | cytosol | - | YT_bin_29_GM000690 | -
Phosphopentomutase | Alpha-D-Ribose 1-phosphate ⇌ Alpha-D-Ribose 5-phosphate | cytosol | 5.4.2.2, 5.4.2.7 | YT_bin_29_GM000776 | -
Ribose 5-phosphate phosphatase | H2O + Alpha-D-Ribose 5-phosphate → Phosphate + D-Ribose | cytosol | - | YT_bin_29_GM001278 | -
Sucrose hydrolyzing enzyme | H2O + Sucrose → D-Fructose + D-Glucose | cytosol | 2.4.1.10, 2.4.1.4, 2.4.1.9, 3.2.1.10, 3.2.1.20, 3.2.1.26, 3.2.1.48 | - | -
Taurine dioxygenase | 2-Oxoglutarate + O2 + Taurine → Aminoacetaldehyde + CO2 + H+ + Sulfite + Succinate | cytosol | 1.14.11.17 | - | -
3-oxoacid CoA-transferase (Succinyl-CoA: 3-methylbutanoate) | 3-Methylbutanoic acid + Succinyl-CoA ⇌ Isovaleryl-CoA + Succinate | cytosol | - | YT_bin_29_GM000177 | -
Propanoyl-CoA: succinate CoA-transferase | Propanoyl-CoA + Succinate → Propionate (n-C3:0) + Succinyl-CoA | cytosol | 2.8.3.1 | - | -
Methylmalonyl-CoA mutase | Succinyl-CoA → (R)-Methylmalonyl-CoA | cytosol | 5.4.99.2 | YT_bin_29_GM001448 and YT_bin_29_GM001583 | -
Methylmalonyl-CoA epimerase | (R)-Methylmalonyl-CoA ⇌ (S)-Methylmalonyl-CoA | cytosol | 5.1.99.1 | YT_bin_29_GM001447 | -
Methylmalonyl-CoA decarboxylase | H+ + (S)-Methylmalonyl-CoA → CO2 + Propanoyl-CoA | cytosol | 4.1.1.41, 4.1.1.9 | - | -
Xylose isomerase | D-Xylose ⇌ D-Xylulose | cytosol | 5.3.1.5 | - | -
Xylulokinase | ATP + D-Xylulose → ADP + H+ + D-Xylulose 5-phosphate | cytosol | 2.7.1.17 | YT_bin_29_GM000332 | -
5-dehydro-D-gluconate reductase | 5-Dehydro-D-gluconate + H+ + NADPH → D-Gluconate + NADP+ | cytosol | 1.1.1.69 | YT_bin_29_GM000650 | -
5-keto-D-gluconate 5-reductase | D-Gluconate + NAD+ ⇌ 5-Dehydro-D-gluconate + H+ + NADH | cytosol | - | YT_bin_29_GM000650 | -
Glycerol-3-phosphatase | Glycerol 3-phosphate + H2O → Glycerol + Phosphate | cytosol | 3.1.3.2, 3.1.3.21 | YT_bin_29_GM001278 | -
Glycerol kinase | ATP + Glycerol → ADP + Glycerol 3-phosphate + H+ | cytosol | 2.7.1.30 | YT_bin_29_GM000706 | -

Subsystem: Alternate Carbon Metabolism